Pathway: 2-Oxocarboxylic acid metabolism - Mycobacterium shottsii
KEGG pathway msho01210
Organism: Mycobacterium shottsii (Prokaryotes > Bacteria > Actinomycetota > Mycobacterium)
Genes are placed on KEGG's reference pathway by orthology. The organism may not use every step.
Class: Pathway map

Valine/isoleucine biosynthesis, pyruvate => valine / 2-oxobutanoate => isoleucine (module M00019, complete in this genome):
Step 1: Pyruvate => (S)-2-Acetolactate. (S)-2-Acetolactate + CO2 <=> 2 Pyruvate (R00226, EC 2.2.1.6). Catalysed by acetolactate synthase I/II/III large subunit: ilvX (MSHO_04640), ilvB1 (MSHO_55350); acetolactate synthase I/III small subunit: ilvH (MSHO_55340).
Step 2: (S)-2-Acetolactate <=> 3-Hydroxy-3-methyl-2-oxobutanoic acid (R05071, EC 1.1.1.86). Catalysed by ketol-acid reductoisomerase: ilvC (MSHO_55330).
Step 3: 3-Hydroxy-3-methyl-2-oxobutanoic acid => (R)-2,3-Dihydroxy-3-methylbutanoate. (R)-2,3-Dihydroxy-3-methylbutanoate + NADP+ <=> 3-Hydroxy-3-methyl-2-oxobutanoic acid + NADPH + H+ (R04440, EC 1.1.1.86). Catalysed by ketol-acid reductoisomerase: ilvC.
- Alternative to steps 2-3: (S)-2-Acetolactate => (R)-2,3-Dihydroxy-3-methylbutanoate. (R)-2,3-Dihydroxy-3-methylbutanoate + NADP+ <=> (S)-2-Acetolactate + NADPH + H+ (R04439, EC 1.1.1.86). Catalysed by ketol-acid reductoisomerase: ilvC.
Step 4: (R)-2,3-Dihydroxy-3-methylbutanoate => 3-Methyl-2-oxobutanoic acid. (R)-2,3-Dihydroxy-3-methylbutanoate <=> 3-Methyl-2-oxobutanoic acid + H2O (R04441, EC 4.2.1.9). Catalysed by dihydroxy-acid dehydratase: ilvD (MSHO_18160).
Step 5: 3-Methyl-2-oxobutanoic acid <=> L-Valine. L-Valine + 2-Oxoglutarate <=> 3-Methyl-2-oxobutanoic acid + L-Glutamate (R01214, EC 2.6.1.42). Catalysed by branched-chain amino acid aminotransferase: ilvE (MSHO_46690).
Step 6: New starting compound: 2-Oxobutanoate => (S)-2-Aceto-2-hydroxybutanoate. Pyruvate + 2-Oxobutanoate <=> (S)-2-Aceto-2-hydroxybutanoate + CO2 (R08648, EC 2.2.1.6). Catalysed by acetolactate synthase I/II/III large subunit: ilvX, ilvB1; acetolactate synthase I/III small subunit: ilvH.
Step 7: (S)-2-Aceto-2-hydroxybutanoate <=> (R)-3-Hydroxy-3-methyl-2-oxopentanoate (R05069, EC 1.1.1.86). Catalysed by ketol-acid reductoisomerase: ilvC.
Step 8: (R)-3-Hydroxy-3-methyl-2-oxopentanoate => (R)-2,3-Dihydroxy-3-methylpentanoate. (R)-2,3-Dihydroxy-3-methylpentanoate + NADP+ <=> (R)-3-Hydroxy-3-methyl-2-oxopentanoate + NADPH + H+ (R05068, EC 1.1.1.86). Catalysed by ketol-acid reductoisomerase: ilvC.
Step 9: (R)-2,3-Dihydroxy-3-methylpentanoate => (S)-3-Methyl-2-oxopentanoic acid. (R)-2,3-Dihydroxy-3-methylpentanoate <=> (S)-3-Methyl-2-oxopentanoic acid + H2O (R05070, EC 4.2.1.9). Catalysed by dihydroxy-acid dehydratase: ilvD.
Step 10: (S)-3-Methyl-2-oxopentanoic acid <=> L-Isoleucine. L-Isoleucine + 2-Oxoglutarate <=> (S)-3-Methyl-2-oxopentanoic acid + L-Glutamate (R02199, EC 2.6.1.42). Catalysed by branched-chain amino acid aminotransferase: ilvE.

Citrate cycle, first carbon oxidation, oxaloacetate => 2-oxoglutarate (module M00010, complete in this genome):
Step 1: Oxaloacetate + Acetyl-CoA => Citrate. Citrate + CoA <=> Acetyl-CoA + H2O + Oxaloacetate (R00351, EC 2.3.3.1, 2.3.3.5). Catalysed by citrate synthase: gltA2 (MSHO_56940), citA (MSHO_56970), MSHO_58940.
Step 2: Citrate => Isocitrate. Citrate <=> cis-Aconitate + H2O (R01325, EC 4.2.1.3). Catalysed by aconitate hydratase: acn (MSHO_35260). Then: Isocitrate <=> cis-Aconitate + H2O (R01900, EC 4.2.1.3). Catalysed by aconitate hydratase: acn. Alternatively: Citrate <=> Isocitrate (R01324, EC 4.2.1.3). Catalysed by aconitate hydratase: acn.
Step 3: Isocitrate => 2-Oxoglutarate. Isocitrate + NADP+ <=> Oxalosuccinate + NADPH + H+ (R01899, EC 1.1.1.42). Catalysed by isocitrate dehydrogenase: icd2 (MSHO_12310), MSHO_30320. Then: Oxalosuccinate <=> 2-Oxoglutarate + CO2 (R00268, EC 1.1.1.42). Catalysed by isocitrate dehydrogenase: icd2, MSHO_30320. Alternatively: Isocitrate + NADP+ <=> 2-Oxoglutarate + CO2 + NADPH + H+ (R00267, EC 1.1.1.42). Catalysed by isocitrate dehydrogenase: icd2, MSHO_30320.

Ornithine biosynthesis, glutamate => ornithine (module M00028, complete in this genome):
Step 1: L-Glutamate => N-Acetyl-L-glutamate. Acetyl-CoA + L-Glutamate <=> CoA + N-Acetyl-L-glutamate (R00259, EC 2.3.1.1). Catalysed by amino-acid N-acetyltransferase: argA (MSHO_52260); glutamate N-acetyltransferase / amino-acid N-acetyltransferase: argJ (MSHO_37140); N-acetylglutamate synthase: MSHO_24840.
Step 2: N-Acetyl-L-glutamate => N-Acetyl-L-glutamate 5-phosphate. ATP + N-Acetyl-L-glutamate <=> ADP + N-Acetyl-L-glutamate 5-phosphate (R02649, EC 2.7.2.8). Catalysed by acetylglutamate kinase: argB (MSHO_37150).
Step 3: N-Acetyl-L-glutamate 5-phosphate => N-Acetyl-L-glutamate 5-semialdehyde. N-Acetyl-L-glutamate 5-semialdehyde + Orthophosphate + NADP+ <=> N-Acetyl-L-glutamate 5-phosphate + NADPH + H+ (R03443, EC 1.2.1.38). Catalysed by N-acetyl-gamma-glutamyl-phosphate reductase: argC (MSHO_37130).
Step 4: N-Acetyl-L-glutamate 5-semialdehyde => N-Acetylornithine. N-Acetylornithine + 2-Oxoglutarate <=> N-Acetyl-L-glutamate 5-semialdehyde + L-Glutamate (R02283, EC 2.6.1.11). Catalysed by acetylornithine/N-succinyldiaminopimelate aminotransferase: argD (MSHO_37160).
Step 5: N-Acetylornithine => L-Ornithine. N-Acetylornithine + L-Glutamate <=> L-Ornithine + N-Acetyl-L-glutamate (R02282, EC 2.3.1.35). Catalysed by glutamate N-acetyltransferase / amino-acid N-acetyltransferase: argJ.

Leucine biosynthesis, 2-oxoisovalerate => 2-oxoisocaproate (module M00432, complete in this genome):
Step 1: 3-Methyl-2-oxobutanoic acid + Acetyl-CoA => alpha-Isopropylmalate. alpha-Isopropylmalate + CoA <=> Acetyl-CoA + 3-Methyl-2-oxobutanoic acid + H2O (R01213, EC 2.3.3.13). Catalysed by 2-isopropylmalate synthase: leuA (MSHO_10260).
Step 2: alpha-Isopropylmalate => (2R,3S)-3-Isopropylmalate. alpha-Isopropylmalate <=> 2-Isopropylmaleate + H2O (R03968, EC 4.2.1.33). Catalysed by 3-isopropylmalate/(R)-2-methylmalate dehydratase large subunit: leuC (MSHO_55190); 3-isopropylmalate/(R)-2-methylmalate dehydratase small subunit: leuD (MSHO_55180). Then: (2R,3S)-3-Isopropylmalate <=> 2-Isopropylmaleate + H2O (R04001, EC 4.2.1.33). Catalysed by 3-isopropylmalate/(R)-2-methylmalate dehydratase large subunit: leuC; 3-isopropylmalate/(R)-2-methylmalate dehydratase small subunit: leuD.
Step 3: (2R,3S)-3-Isopropylmalate => 4-Methyl-2-oxopentanoate. (2R,3S)-3-Isopropylmalate + NAD+ <=> (2S)-2-Isopropyl-3-oxosuccinate + NADH + H+ (R04426, EC 1.1.1.85). Catalysed by 3-isopropylmalate dehydrogenase: leuB (MSHO_55290). Then: 4-Methyl-2-oxopentanoate + CO2 <=> (2S)-2-Isopropyl-3-oxosuccinate (R01652). Non-enzymatic.

Pyruvate oxidation, pyruvate => acetyl-CoA (module M00307, complete in this genome):
Step 1: Pyruvate + Thiamin diphosphate => 2-(alpha-Hydroxyethyl)thiamine diphosphate. Pyruvate + Thiamin diphosphate <=> 2-(alpha-Hydroxyethyl)thiamine diphosphate + CO2 (R00014, EC 1.2.4.1, 2.2.1.6). Catalysed by pyruvate dehydrogenase E1 component: MSHO_00280, aceE (MSHO_47460); acetolactate synthase I/II/III large subunit: ilvX, ilvB1; acetolactate synthase I/III small subunit: ilvH.
Step 2: 2-(alpha-Hydroxyethyl)thiamine diphosphate + Enzyme N6-(lipoyl)lysine <=> [Dihydrolipoyllysine-residue acetyltransferase] S-acetyldihydrolipoyllysine + Thiamin diphosphate (R03270, EC 1.2.4.1). Catalysed by pyruvate dehydrogenase E1 component: MSHO_00280, aceE.
Step 3: [Dihydrolipoyllysine-residue acetyltransferase] S-acetyldihydrolipoyllysine => Acetyl-CoA + Enzyme N6-(dihydrolipoyl)lysine. Acetyl-CoA + Enzyme N6-(dihydrolipoyl)lysine <=> CoA + [Dihydrolipoyllysine-residue acetyltransferase] S-acetyldihydrolipoyllysine (R02569, EC 2.3.1.12). Catalysed by pyruvate dehydrogenase E2 component (dihydrolipoyllysine-residue acetyltransferase): MSHO_46740.
- Alternative to steps 1-3: Pyruvate => Acetyl-CoA. Pyruvate + CoA + NAD+ <=> Acetyl-CoA + CO2 + NADH + H+ (R00209, EC 1.2.1.104). Catalysed by pyruvate dehydrogenase E1 component: MSHO_00280, aceE; dihydrolipoyl dehydrogenase: lpd (MSHO_25300); pyruvate dehydrogenase E2 component (dihydrolipoyllysine-residue acetyltransferase): MSHO_46740. Alternatively: 2 Reduced ferredoxin + Acetyl-CoA + CO2 + 2 H+ <=> 2 Oxidized ferredoxin + Pyruvate + CoA (R01196, EC 1.2.7.1, 1.2.7.11). Catalysed by 2-oxoglutarate/2-oxoacid ferredoxin oxidoreductase subunit alpha: korA (MSHO_31210); 2-oxoglutarate/2-oxoacid ferredoxin oxidoreductase subunit beta: MSHO_31220; pyruvate-ferredoxin/flavodoxin oxidoreductase: nifJ-1 (MSHO_48170). Alternatively: Pyruvate + CoA + Oxidized flavodoxin <=> Acetyl-CoA + CO2 + Reduced flavodoxin (R10866, EC 1.2.8.1). Catalysed by pyruvate-ferredoxin/flavodoxin oxidoreductase: nifJ-1.
Step 4: Enzyme N6-(dihydrolipoyl)lysine => Enzyme N6-(lipoyl)lysine. Enzyme N6-(dihydrolipoyl)lysine + NAD+ <=> Enzyme N6-(lipoyl)lysine + NADH + H+ (R07618, EC 1.8.1.4). Catalysed by dihydrolipoyl dehydrogenase: lpd.

Isoleucine biosynthesis, pyruvate => 2-oxobutanoate (module M00535, partly present):
Step 1: Pyruvate => (R)-2-Methylmalate. Reaction R07399. No gene is listed for this step.
Step 2: (R)-2-Methylmalate => 2-Methylmaleate. (R)-2-Methylmalate <=> 2-Methylmaleate + H2O (R03896, EC 4.2.1.35). Catalysed by 3-isopropylmalate/(R)-2-methylmalate dehydratase large subunit: leuC; 3-isopropylmalate/(R)-2-methylmalate dehydratase small subunit: leuD.
Step 3: 2-Methylmaleate => D-erythro-3-Methylmalate. 2-Methylmaleate + H2O <=> D-erythro-3-Methylmalate (R03898, EC 4.2.1.35). Catalysed by 3-isopropylmalate/(R)-2-methylmalate dehydratase large subunit: leuC; 3-isopropylmalate/(R)-2-methylmalate dehydratase small subunit: leuD.
Step 4: D-erythro-3-Methylmalate => 2-Oxobutanoate. 2-Oxobutanoate + CO2 + NADH + H+ <=> D-erythro-3-Methylmalate + NAD+ (R00994, EC 1.1.1.85). Catalysed by 3-isopropylmalate dehydrogenase: leuB.

Further reactions:
- L-Aspartate => 4-Phospho-L-aspartate. ATP + L-Aspartate <=> ADP + 4-Phospho-L-aspartate (R00480, EC 2.7.2.4). Catalysed by aspartate kinase: ask (MSHO_10350).
- 4-Phospho-L-aspartate => L-Aspartate 4-semialdehyde. L-Aspartate 4-semialdehyde + Orthophosphate + NADP+ <=> 4-Phospho-L-aspartate + NADPH + H+ (R02291, EC 1.2.1.11). Catalysed by aspartate-semialdehyde dehydrogenase: asd (MSHO_10360).
- 2-Oxoglutarate <=> L-Glutamate. L-Alanine + 2-Oxoglutarate <=> Pyruvate + L-Glutamate (R00258, EC 2.6.1.2). Catalysed by alanine-synthesizing transaminase: aspC (MSHO_23390).
- 2-Oxoglutarate => Succinyl-CoA. 2 Reduced ferredoxin + Succinyl-CoA + CO2 + 2 H+ <=> 2 Oxidized ferredoxin + 2-Oxoglutarate + CoA (R01197, EC 1.2.7.11, 1.2.7.3). Catalysed by 2-oxoglutarate/2-oxoacid ferredoxin oxidoreductase subunit alpha: korA; 2-oxoglutarate/2-oxoacid ferredoxin oxidoreductase subunit beta: MSHO_31220.
- 2-Oxoglutarate => Succinyl-CoA. 2-Oxoglutarate + CoA + NAD+ <=> Succinyl-CoA + CO2 + NADH + H+ (R08549, EC 1.2.1.105). Catalysed by dihydrolipoyl dehydrogenase: lpd; multifunctional 2-oxoglutarate metabolism enzyme: kgd (MSHO_15880).
- 2-Oxoadipate => Glutaryl-CoA. 2-Oxoadipate + CoA + NAD+ <=> Glutaryl-CoA + CO2 + NADH + H+ (R01933, EC 1.2.1.-). Catalysed by dihydrolipoyl dehydrogenase: lpd.
- (S)-2-Acetolactate => (R)-Acetoin. (S)-2-Acetolactate <=> (R)-Acetoin + CO2 (R02948, EC 4.1.1.5). Catalysed by acetolactate decarboxylase: MSHO_21840.
- 3-Methyl-2-oxobutanoic acid => 2-Methylpropanoyl-CoA. 3-Methyl-2-oxobutanoic acid + CoA + NAD+ <=> 2-Methylpropanoyl-CoA + CO2 + NADH + H+ (R01210, EC 1.2.1.25). Catalysed by 2-oxoisovalerate dehydrogenase E1 component subunit alpha: bkdA (MSHO_30740); 2-oxoisovalerate dehydrogenase E1 component subunit beta: pdhB (MSHO_30750); dihydrolipoyl dehydrogenase: lpd; 2-oxoisovalerate dehydrogenase E2 component (dihydrolipoyl transacylase): bkdc (MSHO_30760).
- 2-Oxobutanoate <=> (S)-2-Aminobutanoate. (S)-2-Aminobutanoate + 2-Oxoglutarate <=> 2-Oxobutanoate + L-Glutamate (R10991, EC 2.6.1.42). Catalysed by branched-chain amino acid aminotransferase: ilvE.
- (S)-3-Methyl-2-oxopentanoic acid => (S)-2-Methylbutanoyl-CoA. (S)-3-Methyl-2-oxopentanoic acid + CoA + NAD+ <=> (S)-2-Methylbutanoyl-CoA + CO2 + NADH + H+ (R03171, EC 1.2.1.25). Catalysed by 2-oxoisovalerate dehydrogenase E1 component subunit alpha: bkdA; 2-oxoisovalerate dehydrogenase E1 component subunit beta: pdhB; dihydrolipoyl dehydrogenase: lpd; 2-oxoisovalerate dehydrogenase E2 component (dihydrolipoyl transacylase): bkdc.
- alpha-Isopropylmalate => (2R,3S)-3-Isopropylmalate. (2R,3S)-3-Isopropylmalate <=> alpha-Isopropylmalate (R10170, EC 4.2.1.33). Catalysed by 3-isopropylmalate/(R)-2-methylmalate dehydratase large subunit: leuC; 3-isopropylmalate/(R)-2-methylmalate dehydratase small subunit: leuD.
- (2R,3S)-3-Isopropylmalate => 4-Methyl-2-oxopentanoate. (2R,3S)-3-Isopropylmalate + NAD+ <=> 4-Methyl-2-oxopentanoate + CO2 + NADH + H+ (R10052, EC 1.1.1.85). Catalysed by 3-isopropylmalate dehydrogenase: leuB.
- 4-Methyl-2-oxopentanoate <=> L-Leucine. L-Leucine + 2-Oxoglutarate <=> 4-Methyl-2-oxopentanoate + L-Glutamate (R01090, EC 2.6.1.42). Catalysed by branched-chain amino acid aminotransferase: ilvE.
- 4-Methyl-2-oxopentanoate => 3-Methylbutanoyl-CoA. 4-Methyl-2-oxopentanoate + CoA + NAD+ <=> 3-Methylbutanoyl-CoA + CO2 + NADH + H+ (R01651, EC 1.2.1.25). Catalysed by 2-oxoisovalerate dehydrogenase E1 component subunit alpha: bkdA; 2-oxoisovalerate dehydrogenase E1 component subunit beta: pdhB; dihydrolipoyl dehydrogenase: lpd; 2-oxoisovalerate dehydrogenase E2 component (dihydrolipoyl transacylase): bkdc.
- 2-(2'-Methylthio)ethylmalic acid <=> 3-(2'-Methylthio)ethylmalic acid (R08620, EC 4.2.1.170). Catalysed by 3-isopropylmalate/(R)-2-methylmalate dehydratase large subunit: leuC.
- Links 2-Oxo-5-methylthiopentanoic acid and Homomethionine. 2-Oxo-5-methylthiopentanoic acid + L-Amino acid <=> Homomethionine + 2-Oxo acid (R08622, EC 2.6.1.-). Catalysed by branched-chain amino acid aminotransferase: ilvE.
- 2-(3'-Methylthio)propylmalic acid <=> 3-(3'-Methylthio)propylmalic acid (R08624, EC 4.2.1.170). Catalysed by 3-isopropylmalate/(R)-2-methylmalate dehydratase large subunit: leuC.
- Links 2-Oxo-6-methylthiohexanoic acid and Dihomomethionine. 2-Oxo-6-methylthiohexanoic acid + L-Amino acid <=> Dihomomethionine + 2-Oxo acid (R08626, EC 2.6.1.-). Catalysed by branched-chain amino acid aminotransferase: ilvE.
- 2-(4'-Methylthio)butylmalic acid <=> 3-(4'-Methylthio)butylmalic acid (R08628, EC 4.2.1.170). Catalysed by 3-isopropylmalate/(R)-2-methylmalate dehydratase large subunit: leuC.
- 2-(5'-Methylthio)pentylmalic acid <=> 3-(5'-Methylthio)pentylmalic acid (R08634, EC 4.2.1.170). Catalysed by 3-isopropylmalate/(R)-2-methylmalate dehydratase large subunit: leuC.
- 2-(6'-Methylthio)hexylmalic acid <=> 3-(6'-Methylthio)hexylmalic acid (R08641, EC 4.2.1.170). Catalysed by 3-isopropylmalate/(R)-2-methylmalate dehydratase large subunit: leuC.
- 2-(7'-Methylthio)heptylmalic acid <=> 3-(7'-Methylthio)heptylmalic acid (R08645, EC 4.2.1.170). Catalysed by 3-isopropylmalate/(R)-2-methylmalate dehydratase large subunit: leuC.

Modules complete in this genome:
- Valine/isoleucine biosynthesis, pyruvate => valine / 2-oxobutanoate => isoleucine (M00019)
- Ornithine biosynthesis, glutamate => ornithine (M00028)
- Citrate cycle, first carbon oxidation, oxaloacetate => 2-oxoglutarate (M00010)
- Citrate cycle, second carbon oxidation, 2-oxoglutarate => oxaloacetate (M00011)
- Leucine biosynthesis, 2-oxoisovalerate => 2-oxoisocaproate (M00432)
- Pyruvate oxidation, pyruvate => acetyl-CoA (M00307)
